One subsystem of EMBL GEMs secondary endosymbiont of Ctenarytaina eucalypti, a genome-scale metabolic model of secondary endosymbiont of Ctenarytaina eucalypti: 58 reactions and 20 genes.
The model file names no subsystems; reactions are grouped by the subsystem or pathway that their identifiers have in BiGG, VMH, KEGG or MetaCyc, so a group may be only a fragment of its pathway.

reaction | equation | compartment | EC | gene rule | PMID
Adenylate kinase | AMP + ATP <-> 2 ADP | cytosol | 2.7.4.3 | WP_014888304.1 | -
Adentylate kinase (GTP) | AMP + GTP <-> ADP + GDP | cytosol | 2.7.4.4 | WP_014888304.1 | -
Adenylate cyclase | ATP -> CAMP + Diphosphate | cytosol | 4.6.1.1 | WP_014888111.1 | -
3',5'-cyclic-nucleotide phosphodiesterase | CAMP + H2O -> AMP + H+ | cytosol | 3.1.4.53 | - | -
Adenosine kinase | Adenosine + ATP -> ADP + AMP + H+ | cytosol | 2.7.1.74 | WP_014888304.1 | -
Ap4A synthetase | 2 ATP + H+ -> P1,P4-Bis(5'-adenosyl) tetraphosphate + Diphosphate | cytosol | 2.7.7 | WP_014888567.1 | -
Ap4A hydrolase | P1,P4-Bis(5'-adenosyl) tetraphosphate + H2O -> 2 ADP + 2 H+ | cytosol | 3.6.1.41 | WP_014888243.1 | -
ATP amine hydrolysis (spontaneous) | ATP + H+ + H2O -> ITP + Ammonium | cytosol | 3.5.4.18 | none (spontaneous) | -
Adentylate kinase (ITP) | AMP + ITP <-> ADP + IDP | cytosol | - | WP_014888304.1 | -
Nucleoside triphosphate pyrophosphorylase (itp) | H2O + ITP -> H+ + IMP + Diphosphate | cytosol | 3.6.1.8 | WP_014888517.1 | -
Cytosine deaminase | Cytosine + H+ + H2O -> Ammonium + Uracil | cytosol | 3.5.4.1 | WP_014887797.1 | -
Deoxyuridine phosphorylase | Deoxyuridine + Phosphate <-> 2-Deoxy-D-ribose 1-phosphate + Uracil | cytosol | 2.4.2.4 | WP_014888401.1 | -
Purine-nucleoside phosphorylase (Deoxyadenosine) | Deoxyadenosine + Phosphate <-> 2-Deoxy-D-ribose 1-phosphate + Adenine | cytosol | 2.4.2.1 | WP_014888401.1 | -
Purine-nucleoside phosphorylase (Deoxyguanosine) | Deoxyguanosine + Phosphate <-> 2-Deoxy-D-ribose 1-phosphate + Guanine | cytosol | 2.4.2.4 | WP_014888401.1 | -
Purine-nucleoside phosphorylase (Deoxyinosine) | Deoxyinosine + Phosphate <-> 2-Deoxy-D-ribose 1-phosphate + Hypoxanthine | cytosol | 2.4.2.4 | WP_014888401.1 | -
Hypoxanthine phosphoribosyltransferase (Hypoxanthine) | Hypoxanthine + 5-Phospho-alpha-D-ribose 1-diphosphate -> IMP + Diphosphate | cytosol | 2.4.2.8 | WP_014888458.1 | -
Purine-nucleoside phosphorylase (Inosine) | Inosine + Phosphate <-> Hypoxanthine + Alpha-D-Ribose 1-phosphate | cytosol | 2.4.2.15 | WP_014888401.1 | -
Purine-nucleoside phosphorylase (Adenosine) | Adenosine + Phosphate <-> Adenine + Alpha-D-Ribose 1-phosphate | cytosol | 2.4.2.1 | WP_014888401.1 | -
Purine-nucleoside phosphorylase (Guanosine) | Guanosine + Phosphate <-> Guanine + Alpha-D-Ribose 1-phosphate | cytosol | 2.4.2.15 | WP_014888401.1 | -
Guanine phosphoribosyltransferase | Guanine + 5-Phospho-alpha-D-ribose 1-diphosphate -> GMP + Diphosphate | cytosol | 2.4.2.8 | WP_014888458.1 | -
Guanylate kinase (GMP:ATP) | ATP + GMP <-> ADP + GDP | cytosol | 2.7.4.8 | WP_044104742.1 | -
Purine-nucleoside phosphorylase (Xanthosine) | Phosphate + Xanthosine <-> Alpha-D-Ribose 1-phosphate + Xanthine | cytosol | 2.4.2.1 | WP_014888401.1 | -
Xanthine phosphoribosyltransferase | 5-Phospho-alpha-D-ribose 1-diphosphate + Xanthine -> Diphosphate + Xanthosine 5'-phosphate | cytosol | 2.4.2.8 | WP_014888458.1 | -
Cytidylate kinase (CMP) | ATP + CMP <-> ADP + CDP | cytosol | 2.7.4.25 | WP_014887837.1 | -
Nucleoside-diphosphate kinase (ATP:CDP) | ATP + CDP <-> ADP + CTP | cytosol | 2.7.4.6 | WP_014888304.1 | -
Ribonucleoside-diphosphate reductase (CDP) | CDP + Reduced thioredoxin -> DCDP + H2O + Oxidized thioredoxin | cytosol | 1.17.4.1 | WP_014887768.1 or (WP_014887825.1 and WP_014887826.1) or (WP_014887768.1 and WP_014887825.1 and WP_014887826.1) | -
Cytidylate kinase (dCMP) | ATP + DCMP <-> ADP + DCDP | cytosol | 2.7.4.25 | WP_014887837.1 | -
Nucleoside-diphosphate kinase (ATP:dCDP) | ATP + DCDP <-> ADP + DCTP | cytosol | 2.7.4.6 | WP_014888304.1 | -
Deoxyadenosine deaminase | Deoxyadenosine + H+ + H2O -> Deoxyinosine + Ammonium | cytosol | 3.5.4.4 | - | -
Deoxyadenylate kinase | ATP + DAMP <-> ADP + DADP | cytosol | 2.7.4.3 | WP_014887961.1 or WP_014888304.1 | -
Nucleoside-diphosphate kinase (ATP:dADP) | ATP + DADP <-> ADP + DATP | cytosol | 2.7.4.6 | WP_014888304.1 | -
DATP amine hydrolysis (spontaneous) | DATP + H+ + H2O -> DITP + Ammonium | cytosol | - | none (spontaneous) | -
Nucleoside triphosphate pyrophosphorylase (ditp) | DITP + H2O -> DIMP + H+ + Diphosphate | cytosol | 3.6.1.66 | WP_014888517.1 | -
5'-nucleotidase (dIMP) | DIMP + H2O -> Deoxyinosine + Phosphate | cytosol | - | - | -
Deoxyguanylate kinase (dGMP:ATP) | ATP + DGMP <-> ADP + DGDP | cytosol | 2.7.4.8 | WP_044104742.1 | -
Nucleoside-diphosphate kinase (ATP:dGDP) | ATP + DGDP <-> ADP + DGTP | cytosol | 2.7.4.6 | WP_014888304.1 | -
GTP amine hydrolysis (spontaneous) | GTP + H+ + H2O -> Ammonium + XTP | cytosol | - | none (spontaneous) | -
Nucleoside triphosphate pyrophosphorylase (xtp) | H2O + XTP -> H+ + Diphosphate + Xanthosine 5'-phosphate | cytosol | 3.6.1.66 | WP_014888517.1 | -
Insosine kinase | ATP + Inosine -> ADP + H+ + IMP | cytosol | 2.7.1.73 | - | -
Nucleoside-diphosphate kinase (ATP:GDP) | ATP + GDP <-> ADP + GTP | cytosol | 2.7.4.6 | WP_014888304.1 | -
Nucleoside-diphosphate kinase (ATP:UDP) | ATP + UDP <-> ADP + UTP | cytosol | 2.7.4.6 | WP_014888304.1 | -
Nicotinate-nucleotide adenylyltransferase | ATP + H+ + Nicotinate D-ribonucleotide <-> Deamino-NAD+ + Diphosphate | cytosol | 2.7.7.18 | WP_014888202.1 | -
5'-nucleotidase (UMP) | H2O + UMP -> Phosphate + Uridine | cytosol | 3.1.3.5 | WP_014887843.1 | -
5'-nucleotidase (dGMP) | DGMP + H2O -> Deoxyguanosine + Phosphate | cytosol | 3.1.3.89 | - | -
Ribonucleoside-diphosphate reductase (ADP) | ADP + Reduced thioredoxin -> DADP + H2O + Oxidized thioredoxin | cytosol | 1.17.4.1 | WP_014887768.1 or (WP_014887825.1 and WP_014887826.1) or (WP_014887768.1 and WP_014887825.1 and WP_014887826.1) | -
Ribonucleoside-diphosphate reductase (GDP) | GDP + Reduced thioredoxin -> DGDP + H2O + Oxidized thioredoxin | cytosol | 1.17.4.1 | WP_014887768.1 or (WP_014887825.1 and WP_014887826.1) or (WP_014887768.1 and WP_014887825.1 and WP_014887826.1) | -
Ribonucleoside-diphosphate reductase (UDP) | Reduced thioredoxin + UDP -> DUDP + H2O + Oxidized thioredoxin | cytosol | 1.17.4.1 | WP_014887768.1 or (WP_014887825.1 and WP_014887826.1) or (WP_014887768.1 and WP_014887825.1 and WP_014887826.1) | -
Nucleoside-diphosphate kinase (ATP:dUDP) | ATP + DUDP <-> ADP + DUTP | cytosol | 2.7.4.6 | WP_014888304.1 | -
DUTP diphosphatase | DUTP + H2O -> DUMP + H+ + Diphosphate | cytosol | 3.6.1.23 | WP_044104528.1 | -
5'-nucleotidase (dUMP) | DUMP + H2O -> Deoxyuridine + Phosphate | cytosol | 3.1.3.89 | WP_014887843.1 | -
Deoxyuridine kinase (ATP:Deoxyuridine) | ATP + Deoxyuridine -> ADP + DUMP + H+ | cytosol | 2.7.1.21 | WP_014888591.1 | -
Uridylate kinase (dUMP) | ATP + DUMP <-> ADP + DUDP | cytosol | 2.7.4.9 | WP_014888368.1 | -
Ribonucleoside-triphosphate reductase (GTP) (flavodoxin) | GTP + Flavodoxin (reduced) - obsolete -> DGTP + H2O + Flavodoxin (oxidized) - obsolete | cytosol | - | - | -
UMP kinase | ATP + UMP <-> ADP + UDP | cytosol | 2.7.4.4 | WP_014887837.1 or WP_014888368.1 | -
DTMP kinase | ATP + DTMP <-> ADP + DTDP | cytosol | 2.7.4.9 | WP_014888488.1 | -
Nucleoside-diphosphate kinase (ATP:dTDP) | ATP + DTDP <-> ADP + DTTP | cytosol | 2.7.4.6 | WP_014888304.1 | -
5'-nucleotidase (dTMP) | DTMP + H2O -> Phosphate + Thymidine | cytosol | 3.1.3.89 | WP_014887843.1 | -
Thymidine kinase (ATP:thymidine) | ATP + Thymidine -> ADP + DTMP + H+ | cytosol | 2.7.1.21 | WP_014888591.1 | -

Genes: WP_014888304.1, WP_014888111.1, WP_014888243.1, WP_014888567.1, WP_014887797.1, WP_014887837.1, WP_014887961.1, WP_044104742.1, WP_014888488.1, WP_014888591.1, WP_014888401.1, WP_044104528.1, WP_014888458.1, WP_014888202.1, WP_014887843.1, WP_014888517.1, WP_014887768.1, WP_014887825.1, WP_014887826.1, WP_014888368.1

Subsystem: Nucleotide Salvage Pathway